Methane metabolism - Elizabethkingia sp. JS20170427COW
KEGG pathway elt00680
Organism: Elizabethkingia sp. JS20170427COW (Prokaryotes > Bacteria > Bacteroidota > Elizabethkingia)
Genes are placed on KEGG's reference pathway by orthology. The organism may not use every step.
Class: Metabolism > Energy metabolism

## Serine biosynthesis, glycerate-3P => serine (module M00020, partly present)
(1) 3-Phospho-D-glycerate => 3-Phosphonooxypyruvate. 3-Phospho-D-glycerate + NAD+ <=> 3-Phosphonooxypyruvate + NADH + H+ (R01513, EC 1.1.1.95). Catalysed by D-3-phosphoglycerate dehydrogenase / 2-oxoglutarate reductase: FGE20_00090, FGE20_05695, FGE20_08240.
(2) 3-Phosphonooxypyruvate => O-Phospho-L-serine. O-Phospho-L-serine + 2-Oxoglutarate <=> 3-Phosphonooxypyruvate + L-Glutamate (R04173, EC 2.6.1.52). Catalysed by phosphoserine aminotransferase: serC (FGE20_00085).
(3) O-Phospho-L-serine => L-Serine. Reaction R00582. No gene is listed for this step.

## Formaldehyde assimilation, xylulose monophosphate pathway (module M00344, partly present)
(1) Formaldehyde => Glycerone. Reaction R01440. No gene is listed for this step.
(2) Glycerone => Glycerone phosphate. Reaction R01011. No gene is listed for this step.
(3) Glycerone phosphate <=> D-Fructose 1,6-bisphosphate. D-Fructose 1,6-bisphosphate <=> Glycerone phosphate + D-Glyceraldehyde 3-phosphate (R01068, EC 4.1.2.13). Catalysed by fructose-bisphosphate aldolase, class II: fbaA (FGE20_05195).
(4) D-Fructose 1,6-bisphosphate => D-Fructose 6-phosphate. D-Fructose 1,6-bisphosphate + H2O <=> D-Fructose 6-phosphate + Orthophosphate (R00762, EC 3.1.3.11). Catalysed by fructose-1,6-bisphosphatase I: FGE20_07280.

## Further reactions
* Glycine => L-Serine. 5,10-Methylenetetrahydrofolate + Glycine + H2O <=> Tetrahydrofolate + L-Serine (R00945, EC 2.1.2.1). Catalysed by glycine hydroxymethyltransferase: FGE20_01955.
* 2-Phospho-D-glycerate <=> Phosphoenolpyruvate. 2-Phospho-D-glycerate <=> Phosphoenolpyruvate + H2O (R00658, EC 4.2.1.11). Catalysed by enolase 1/2/3: FGE20_03555.
* Phosphoenolpyruvate => Oxaloacetate. Orthophosphate + Oxaloacetate <=> H2O + Phosphoenolpyruvate + CO2 (R00345, EC 4.1.1.31). Catalysed by phosphoenolpyruvate carboxylase: FGE20_10920.
* Oxaloacetate => (S)-Malate. (S)-Malate + NAD+ <=> Oxaloacetate + NADH + H+ (R00342, EC 1.1.1.37). Catalysed by malate dehydrogenase: FGE20_07895.
* Coenzyme M 7-mercaptoheptanoylthreonine-phosphate heterodisulfide => Coenzyme B + Coenzyme M. Coenzyme M 7-mercaptoheptanoylthreonine-phosphate heterodisulfide + Dihydromethanophenazine <=> Coenzyme B + Coenzyme M + Methanophenazine (R04540, EC 1.8.98.1). Catalysed by heterodisulfide reductase subunit D: FGE20_05480.
* Acetate <=> Acetyl-CoA. ATP + Acetate + CoA <=> AMP + Diphosphate + Acetyl-CoA (R00235, EC 6.2.1.1). Catalysed by acetyl-CoA synthetase: acs (FGE20_08585).
* (2R)-3-Sulfolactate => 3-Sulfopyruvate. (2R)-3-Sulfolactate + NAD+ <=> 3-Sulfopyruvate + NADH + H+ (R07136, EC 1.1.1.37). Catalysed by malate dehydrogenase: FGE20_07895.
* D-Fructose 6-phosphate => D-Fructose 1,6-bisphosphate. ATP + D-Fructose 6-phosphate <=> ADP + D-Fructose 1,6-bisphosphate (R00756, EC 2.7.1.11). Catalysed by 6-phosphofructokinase 1: pfkA (FGE20_03135).
* L-Serine => 5,10-Methylenetetrahydromethanopterin. L-Serine + 5,6,7,8-Tetrahydromethanopterin <=> 5,10-Methylenetetrahydromethanopterin + Glycine + H2O (R09099, EC 2.1.2.1). Catalysed by glycine hydroxymethyltransferase: FGE20_01955.
* 2-Phospho-D-glycerate <=> 3-Phospho-D-glycerate (R01518, EC 5.4.2.12). Catalysed by 2,3-bisphosphoglycerate-independent phosphoglycerate mutase: FGE20_00145.
